One subsystem of Pseudomonas_mandelii (AuReMe/HoloInteract), a genome-scale metabolic model of Pseudomonas mandelii: 4 reactions and 3 genes.

1. bifunctional tetrahydrofolate synthase/dihydrofolate synthase
   a tetrahydrofolate + L-glutamate + ATP → a tetrahydrofolate + ADP + phosphate  (cytosol)
   Genes: K3369_RS20615

2. serine hydroxymethyltransferase
   L-serine + a tetrahydrofolate ⇌ glycine + a 5,10-methylenetetrahydrofolate + H2O  (cytosol)
   Genes: (K3369_RS27175) or (K3369_RS28880)

3. bifunctional tetrahydrofolate synthase/dihydrofolate synthase
   a 5,10-methylenetetrahydrofolate + L-glutamate + ATP → a 5,10-methylenetetrahydrofolate + ADP + phosphate  (cytosol)
   Genes: K3369_RS20615

4. bifunctional tetrahydrofolate synthase/dihydrofolate synthase
   an N10-formyltetrahydrofolate + L-glutamate + ATP → an N10-formyltetrahydrofolate + ADP + phosphate  (cytosol)
   Genes: K3369_RS20615

Genes: K3369_RS20615, K3369_RS27175, K3369_RS28880

Subsystem: folate polyglutamylation